A KEGG organism pathway
Organism: Chlamydia pneumoniae LPCoLN (Prokaryotes > Bacteria > Chlamydiota > Chlamydia)
Genes are placed on KEGG's reference pathway by orthology. The organism may not use every step.
Only part of this genome's gene assignments is listed here.

Reaction sequence 1 (genes listed for only part of it)
(1) UDP-N-acetyl-alpha-D-glucosamine => UDP-3-O-(3-hydroxytetradecanoyl)-N-acetylglucosamine. (3R)-3-Hydroxytetradecanoyl-[acyl-carrier protein] + UDP-N-acetyl-alpha-D-glucosamine <=> Acyl-carrier protein + UDP-3-O-(3-hydroxytetradecanoyl)-N-acetylglucosamine (R04567, EC 2.3.1.129). Catalysed by UDP-N-acetylglucosamine acyltransferase: lpxA (CPK_ORF00050).
(2) UDP-3-O-(3-hydroxytetradecanoyl)-N-acetylglucosamine => UDP-3-O-(3-hydroxytetradecanoyl)-D-glucosamine. UDP-3-O-(3-hydroxytetradecanoyl)-N-acetylglucosamine + H2O <=> UDP-3-O-(3-hydroxytetradecanoyl)-D-glucosamine + Acetate (R04587, EC 3.5.1.108). Catalysed by UDP-3-O-[3-hydroxymyristoyl] N-acetylglucosamine deacetylase: lpxC (CPK_ORF00052).
(3) UDP-3-O-(3-hydroxytetradecanoyl)-D-glucosamine => UDP-2,3-bis(3-hydroxytetradecanoyl)glucosamine. UDP-3-O-(3-hydroxytetradecanoyl)-D-glucosamine + (3R)-3-Hydroxytetradecanoyl-[acyl-carrier protein] <=> UDP-2,3-bis(3-hydroxytetradecanoyl)glucosamine + Acyl-carrier protein (R04550, EC 2.3.1.191). Catalysed by UDP-3-O-[3-hydroxymyristoyl] glucosamine N-acyltransferase: lpxD (CPK_ORF00810).
(4) UDP-2,3-bis(3-hydroxytetradecanoyl)glucosamine => Lipid X. Reaction R04549.
(5) UDP-2,3-bis(3-hydroxytetradecanoyl)glucosamine + Lipid X => Lipid A disaccharide. UDP-2,3-bis(3-hydroxytetradecanoyl)glucosamine + Lipid X <=> UDP + Lipid A disaccharide (R04606, EC 2.4.1.182). Catalysed by lipid-A-disaccharide synthase: lpxB (CPK_ORF00380).
(6) Lipid A disaccharide => 2,3,2'3'-Tetrakis(3-hydroxytetradecanoyl)-D-glucosaminyl-1,6-beta-D-glucosamine 1,4'-bisphosphate. ATP + Lipid A disaccharide <=> ADP + 2,3,2'3'-Tetrakis(3-hydroxytetradecanoyl)-D-glucosaminyl-1,6-beta-D-glucosamine 1,4'-bisphosphate (R04657, EC 2.7.1.130). Catalysed by tetraacyldisaccharide 4'-kinase: lpxK (CPK_ORF01044).
(7) 2,3,2'3'-Tetrakis(3-hydroxytetradecanoyl)-D-glucosaminyl-1,6-beta-D-glucosamine 1,4'-bisphosphate => 3-Deoxy-D-manno-octulosonyl-lipid IV(A). 2,3,2'3'-Tetrakis(3-hydroxytetradecanoyl)-D-glucosaminyl-1,6-beta-D-glucosamine 1,4'-bisphosphate + CMP-3-deoxy-D-manno-octulosonate <=> 3-Deoxy-D-manno-octulosonyl-lipid IV(A) + CMP (R04658, EC 2.4.99.12). Catalysed by 3-deoxy-D-manno-octulosonic-acid transferase: kdtA (CPK_ORF00670).
(8) 3-Deoxy-D-manno-octulosonyl-lipid IV(A) => KDO2-lipid IVA. 3-Deoxy-D-manno-octulosonyl-lipid IV(A) + CMP-3-deoxy-D-manno-octulosonate <=> KDO2-lipid IVA + CMP (R05074, EC 2.4.99.13). Catalysed by 3-deoxy-D-manno-octulosonic-acid transferase: kdtA.
(9) KDO2-lipid IVA => Lauroyl-KDO2-lipid IV(A). Dodecanoyl-[acyl-carrier protein] + KDO2-lipid IVA <=> Lauroyl-KDO2-lipid IV(A) + Acyl-carrier protein (R05146, EC 2.3.1.241). Catalysed by Kdo2-lipid IVA lauroyltransferase/acyltransferase: CPK_ORF00608.
(10) Lauroyl-KDO2-lipid IV(A) => KDO2-lipid A. Reaction R05075.

Further reactions
Octadecanoyl-[acyl-carrier protein] + H. pylori KDO2-lipid IVA <=> Stearoyl-KDO2-lipid IVA + Acyl-carrier protein (R12193, EC 2.3.1.-). Catalysed by Kdo2-lipid IVA lauroyltransferase/acyltransferase: CPK_ORF00608.
3-Deoxy-D-manno-octulosonyl-lipid IV(A) + CMP-3-deoxy-D-manno-octulosonate <=> Di[3-deoxy-D-manno-octulosonyl]-lipid IV(A) + CMP (R06285, EC 2.4.99.13). Catalysed by 3-deoxy-D-manno-octulosonic-acid transferase: kdtA.

Name of this pathway: Lipopolysaccharide biosynthesis - Chlamydia pneumoniae LPCoLN
KEGG pathway clp00540
Class: Metabolism > Glycan biosynthesis and metabolism
